One subsystem of Escherichia_7 (cgj-tang/MAMBO_MCMC_run), a genome-scale metabolic model of Escherichia coli B088: 14 reactions and 16 genes.
The model file names no subsystems; reactions are grouped by the subsystem or pathway that their identifiers have in BiGG, VMH, KEGG or MetaCyc, so a group may be only a fragment of its pathway.

1. maltose glucohydrolase, EC 3.2.1.20
   H2O + Maltose → 2 D-Glucose  (cytosol_0)
   Genes: (fig|550672.3.peg.420) or (fig|550672.3.peg.1598)

2. Amylomaltase (maltotetraose), EC 2.4.1.25, 2.4.1.8, 3.2.1.20
   Maltose + Maltotetraose ⇌ D-Glucose + Maltopentaose  (cytosol_0)
   Genes: fig|550672.3.peg.3460

3. Amylomaltase (maltopentaose), EC 2.4.1.25, 2.4.1.8, 3.2.1.20
   Maltose + Maltopentaose ⇌ D-Glucose + Maltohexaose  (cytosol_0)
   Genes: fig|550672.3.peg.3460

4. alpha,alpha-Trehalose-6-phosphate phosphoglucohydrolase, EC 3.2.1.122, 3.2.1.93
   H2O + Trehalose 6-phosphate ⇌ D-Glucose + D-glucose-6-phosphate  (cytosol_0)
   Genes: fig|550672.3.peg.4590

5. Amylomaltase (maltotriose), EC 2.4.1.25, 2.4.1.8, 3.2.1.20
   Maltose + Amylotriose ⇌ D-Glucose + Maltotetraose  (cytosol_0)
   Genes: fig|550672.3.peg.3460

6. alpha,alpha-Trehalose glucohydrolase, EC 3.2.1.28
   H2O + TRHL ⇌ 2 D-Glucose  (cytosol_0)
   Genes: ((fig|550672.3.peg.3569) or (fig|550672.3.peg.1498)) or (fig|550672.3.peg.3569) or (fig|550672.3.peg.2457)

7. Maltose alpha-D-glucosylmutase, EC 5.4.99.16
   Maltose ⇌ TRHL  (cytosol_0)
   Genes: fig|550672.3.peg.3134

8. ATP alpha D glucose 1 phosphate adenylyltransferase, EC 2.7.7.27
   ATP + Glucose-1-phosphate ⇌ PPi + ADPglucose  (cytosol_0)
   Genes: unknown gene and (fig|550672.3.peg.3476)

9. cellobiose glucohydrolase, EC 3.2.1.21
   H2O + CELB → 2 beta-D-Glucose  (cytosol_0)
   Genes: fig|550672.3.peg.1848

10. Trehalose-6-phosphate phosphohydrolase, EC 3.1.3.12
   H2O + Trehalose 6-phosphate → Phosphate + TRHL  (cytosol_0)
   Genes: fig|550672.3.peg.1641

11. 3 phospho D glyceroyl phosphate alpha D glucose 1 phosphate 6 phosphotransferase, EC 2.7.1.106
   H+ + Glucose-1-phosphate + 1,3-Bisphospho-D-glycerate ⇌ 3-Phosphoglycerate + alpha-D-glucose-1,6-biphosphate  (cytosol_0)
   Genes: fig|550672.3.peg.3994

12. beta-D-Glucose 1-phosphate 1,6-phosphomutase, EC 5.4.2.6
   beta-D-Glucose 1-phosphate ⇌ beta-D-Glucose 6-phosphate  (cytosol_0)
   Genes: (fig|550672.3.peg.802) or (fig|550672.3.peg.802)

13. Maltose-6'-phosphate 6-phosphoglucohydrolase, EC 3.2.1.122
   H2O + maltose-6-phosphate → D-Glucose + D-glucose-6-phosphate  (cytosol_0)
   Genes: (fig|550672.3.peg.3752) or (fig|550672.3.peg.3751)

14. GTP:alpha-D-glucose-1-phosphate guanylyltransferase, EC 2.7.7.34
   GTP + Glucose-1-phosphate ⇌ PPi + GDP-glucose  (cytosol_0)
   Genes: fig|550672.3.peg.1196

Genes: fig|550672.3.peg.420, fig|550672.3.peg.1598, fig|550672.3.peg.3460, fig|550672.3.peg.3134, fig|550672.3.peg.3476, fig|550672.3.peg.1848, fig|550672.3.peg.1641, fig|550672.3.peg.3994, fig|550672.3.peg.802, fig|550672.3.peg.4590, fig|550672.3.peg.3752, fig|550672.3.peg.3751, fig|550672.3.peg.3569, fig|550672.3.peg.1498, fig|550672.3.peg.2457, fig|550672.3.peg.1196

Subsystem: Starch and sucrose metabolism